# Cardiolipin Biosynthesis CL(i-13:0/i-20:0/a-25:0/a-13:0) (SMP0059594, PW060533)

Organism: Homo sapiens
Category: Disease

## Description
Cardiolipin (CL) is an important component of the inner mitochondrial membrane where it constitutes about 20% of the total lipid composition. It is essential for the optimal function of numerous enzymes that are involved in mitochondrial energy metabolism. (Wikipedia) Cardiolipin biosynthesis occurs mainly in the mitochondria, but there also exists an alternative synthesis route for CDP-diacylglycerol that takes place in the endoplasmic reticulum. This second route may supplement this pathway. All membrane-localized enzymes are coloured dark green in the image. First, dihydroxyacetone phosphate (or glycerone phosphate) from glycolysis is used by the cytosolic enzyme glycerol-3-phosphate dehydrogenase [NAD(+)] to synthesize sn-glycerol 3-phosphate. Second, the mitochondrial outer membrane enzyme glycerol-3-phosphate acyltransferase esterifies an acyl-group to the sn-1 position of sn-glycerol 3-phosphate to form 1-acyl-sn-glycerol 3-phosphate (lysophosphatidic acid or LPA). Third, the enzyme 1-acyl-sn-glycerol-3-phosphate acyltransferase converts LPA into phosphatidic acid (PA or 1,2-diacyl-sn-glycerol 3-phosphate) by esterifying an acyl-group to the sn-2 position of the glycerol backbone. PA is then transferred to the inner mitochondrial membrane to continue cardiolipin synthesis. Fourth, magnesium-dependent phosphatidate cytidylyltransferase catalyzes the conversion of PA into CDP-diacylglycerol. Fifth, CDP-diacylglycerol--glycerol-3-phosphate 3-phosphatidyltransferase synthesizes phosphatidylglycerophosphate (PGP). Sixth, phosphatidylglycerophosphatase and protein-tyrosine phosphatase dephosphorylates PGP to form phosphatidylglycerol (PG). Last, cardiolipin synthase catalyzes the synthesis of cardiolipin by transferring a phosphatidyl group from a second CDP-diacylglycerol to PG. It requires a divalent metal cation cofactor. Newly synthesized cardiolipins undergo remodeling, a process carried out by the enzyme tafazzin. A mutated tafazzin gene disrupts this post-synthetic remodeling and causes Barth syndrome (BTHS), an X-linked human disease (PMID: 16973164). BTHS patients seem to lack acyl specificity and consequently, many potential cardiolipin species can exist (PMID: 16226238).

## Reactions
1. NADH + Dihydroxyacetone phosphate + Hydrogen Ion => NAD + Glycerol 3-phosphate; catalysed by Glycerol-3-phosphate dehydrogenase [NAD(+)], cytoplasmic (GPD1)
2. Isotridecanoyl-CoA + Glycerol 3-phosphate => Coenzyme A + LPA(i-13:0/0:0); catalysed by Glycerol-3-phosphate acyltransferase 1, mitochondrial (GPAM)
3. LPA(i-13:0/0:0) + Isoeicosanoyl-CoA => Coenzyme A + PA(i-13:0/i-20:0); catalysed by 1-acyl-sn-glycerol-3-phosphate acyltransferase epsilon (AGPAT5)
4. Cytidine triphosphate + PA(i-13:0/i-20:0) => CDP-DG(i-13:0/i-20:0) + Pyrophosphate; catalysed by Phosphatidate cytidylyltransferase 2 (CDS2); EC 2.7.7.41
5. CDP-DG(i-13:0/i-20:0) + Glycerol 3-phosphate => Cytidine monophosphate + PGP(i-13:0/i-20:0); catalysed by CDP-diacylglycerol--glycerol-3-phosphate 3-phosphatidyltransferase, mitochondrial (PGS1); EC 2.7.8.5
6. Water + PGP(i-13:0/i-20:0) => PG(i-13:0/i-20:0) + Phosphate; catalysed by Phosphatidylglycerophosphatase and protein-tyrosine phosphatase 1 (PTPMT1)
7. PG(i-13:0/i-20:0) + CDP-DG(a-25:0/a-13:0) => Cytidine monophosphate + CL(i-13:0/i-20:0/a-25:0/a-13:0); catalysed by Cardiolipin synthase (CRLS1)

## Linked pathways
Glycolysis via Dihydroxyacetone phosphate

## Proteins
Phosphatidate cytidylyltransferase 2 (CDS2, O95674); Cardiolipin synthase (CRLS1, Q9UJA2); CDP-diacylglycerol--glycerol-3-phosphate 3-phosphatidyltransferase, mitochondrial (PGS1, Q32NB8); Glycerol-3-phosphate acyltransferase 1, mitochondrial (GPAM, Q9HCL2); Glycerol-3-phosphate dehydrogenase [NAD(+)], cytoplasmic (GPD1, P21695); Phosphatidylglycerophosphatase and protein-tyrosine phosphatase 1 (PTPMT1, Q8WUK0); 1-acyl-sn-glycerol-3-phosphate acyltransferase epsilon (AGPAT5, Q9NUQ2)

## Metabolites
CDP-DG(a-25:0/a-13:0); CDP-DG(i-13:0/i-20:0); CL(i-13:0/i-20:0/a-25:0/a-13:0); Coenzyme A; Cytidine monophosphate; Cytidine triphosphate; Dihydroxyacetone phosphate; Glycerol 3-phosphate; Hydrogen Ion; Isoeicosanoyl-CoA; Isotridecanoyl-CoA; LPA(i-13:0/0:0); NAD; NADH; PA(i-13:0/i-20:0); PG(i-13:0/i-20:0); PGP(i-13:0/i-20:0); Phosphate; Pyrophosphate; Water

## References
PMID 16678169, PMID 21173190, PMID 22409430, PMID 18238778, PMID 16460752, PMID 24549054, PMID 7772607, PMID 14702039, PMID 17974005